Cardiolipin Biosynthesis CL(16:1(9Z)/18:2(9Z,12Z)/18:2(9Z,12Z)/18:2(9Z,12Z)) (SMP0069201, PW070214)

Organism: Mus musculus
Category: Metabolite Pathway / Metabolic
Propagated by homology from SMP0027752

Summary
Cardiolipin (CL) is an important component of the inner mitochondrial membrane where it constitutes about 20% of the total lipid composition. It is essential for the optimal function of numerous enzymes that are involved in mitochondrial energy metabolism (Wikipedia). Cardiolipin biosynthesis occurs mainly in the mitochondria, but there also exists an alternative synthesis route for CDP-diacylglycerol that takes place in the endoplasmic reticulum. This second route may supplement this pathway. All membrane-localized enzymes are coloured dark green in the image. First, dihydroxyacetone phosphate (or glycerone phosphate) from glycolysis is used by the cytosolic enzyme glycerol-3-phosphate dehydrogenase [NAD(+)] to synthesize sn-glycerol 3-phosphate. Second, the mitochondrial outer membrane enzyme glycerol-3-phosphate acyltransferase esterifies an acyl-group to the sn-1 position of sn-glycerol 3-phosphate to form 1-acyl-sn-glycerol 3-phosphate (lysophosphatidic acid or LPA). Third, the enzyme 1-acyl-sn-glycerol-3-phosphate acyltransferase converts LPA into phosphatidic acid (PA or 1,2-diacyl-sn-glycerol 3-phosphate) by esterifying an acyl-group to the sn-2 position of the glycerol backbone. PA is then transferred to the inner mitochondrial membrane to continue cardiolipin synthesis. Fourth, magnesium-dependent phosphatidate cytidylyltransferase catalyzes the conversion of PA into CDP-diacylglycerol. Fifth, CDP-diacylglycerol--glycerol-3-phosphate 3-phosphatidyltransferase synthesizes phosphatidylglycerophosphate (PGP). Sixth, phosphatidylglycerophosphatase and protein-tyrosine phosphatase dephosphorylates PGP to form phosphatidylglycerol (PG). Last, cardiolipin synthase catalyzes the synthesis of cardiolipin by transferring a phosphatidyl group from a second CDP-diacylglycerol to PG. It requires a divalent metal cation cofactor.

Proteins
Glycerol-3-phosphate acyltransferase 1, mitochondrial (Gpam, Q61586); Phosphatidylglycerophosphatase and protein-tyrosine phosphatase 1 (Ptpmt1, Q66GT5); CDP-diacylglycerol--glycerol-3-phosphate 3-phosphatidyltransferase, mitochondrial (Pgs1, Q8BHF7); Phosphatidate cytidylyltransferase 2 (Cds2, Q99L43); 1-acyl-sn-glycerol-3-phosphate acyltransferase epsilon (Agpat5, Q9D1E8); Cardiolipin synthase (CMP-forming) (Crls1, Q80ZM8); Glycerol-3-phosphate dehydrogenase [NAD(+)], cytoplasmic (Gpd1, P13707)

Metabolites
CDP-DG(16:1(9Z)/18:2(9Z,12Z)); CDP-DG(18:2(9Z,12Z)/18:2(9Z,12Z)); CL(16:1(9Z)/18:2(9Z,12Z)/18:2(9Z,12Z)/18:2(9Z,12Z)); Coenzyme A; Cytidine monophosphate; Cytidine triphosphate; Dihydroxyacetone phosphate; Glycerol 3-phosphate; Hydrogen Ion; LPA(16:1(9Z)/0:0); Linoleoyl-CoA; NAD; NADH; PA(16:1(9Z)/18:2(9Z,12Z)); PG(16:1(9Z)/18:2(9Z,12Z)); PGP(16:1(9Z)/18:2(9Z,12Z)); Palmitoleyl-CoA; Phosphate; Pyrophosphate; Water

Reactions
1. NADH + Dihydroxyacetone phosphate + Hydrogen Ion => NAD + Glycerol 3-phosphate; catalysed by Glycerol-3-phosphate dehydrogenase [NAD(+)], cytoplasmic (Gpd1)
2. Palmitoleyl-CoA + Glycerol 3-phosphate => Coenzyme A + LPA(16:1(9Z)/0:0); catalysed by Glycerol-3-phosphate acyltransferase 1, mitochondrial (Gpam)
3. Linoleoyl-CoA + LPA(16:1(9Z)/0:0) => Coenzyme A + PA(16:1(9Z)/18:2(9Z,12Z)); catalysed by 1-acyl-sn-glycerol-3-phosphate acyltransferase epsilon (Agpat5)
4. Transport: PA(16:1(9Z)/18:2(9Z,12Z)) [Mitochondrial Outer Membrane] => PA(16:1(9Z)/18:2(9Z,12Z)) [Mitochondrial Inner Membrane]
5. PA(16:1(9Z)/18:2(9Z,12Z)) + Cytidine triphosphate => Pyrophosphate + CDP-DG(16:1(9Z)/18:2(9Z,12Z)); catalysed by Phosphatidate cytidylyltransferase 2 (Cds2); EC 2.7.7.41
6. CDP-DG(16:1(9Z)/18:2(9Z,12Z)) + Glycerol 3-phosphate => Cytidine monophosphate + PGP(16:1(9Z)/18:2(9Z,12Z)); catalysed by CDP-diacylglycerol--glycerol-3-phosphate 3-phosphatidyltransferase, mitochondrial (Pgs1); EC 2.7.8.5
7. Water + PGP(16:1(9Z)/18:2(9Z,12Z)) => PG(16:1(9Z)/18:2(9Z,12Z)) + Phosphate; catalysed by Phosphatidylglycerophosphatase and protein-tyrosine phosphatase 1 (Ptpmt1)
8. CDP-DG(18:2(9Z,12Z)/18:2(9Z,12Z)) + PG(16:1(9Z)/18:2(9Z,12Z)) => Cytidine monophosphate + CL(16:1(9Z)/18:2(9Z,12Z)/18:2(9Z,12Z)/18:2(9Z,12Z)); catalysed by Cardiolipin synthase (CMP-forming) (Crls1)

Linked pathways
Glycolysis via Dihydroxyacetone phosphate

References
PMID 22409430